Metabolic pathways - Mycobacterium tuberculosis variant microti (part 1 of 8)
KEGG pathway mmic01100
Organism: Mycobacterium tuberculosis variant microti (Prokaryotes > Bacteria > Actinomycetota > Mycobacterium)
The steps and any description are KEGG's general ones. This genome's genes are matched to them by orthology.
Class: Pathway map

[Fatty acid biosynthesis, elongation (module M00083, complete in this genome)]
1. Acetyl-[acyl-carrier protein] + Malonyl-[acyl-carrier protein] <=> Acetoacetyl-[acp]. Acetyl-[acyl-carrier protein] + Malonyl-[acyl-carrier protein] <=> Acetoacetyl-[acp] + CO2 + Acyl-carrier protein (R04355, EC 2.3.1.-). Catalysed by fatty acid synthase, bacteria type: RN08_2799.
2. Acetoacetyl-[acp] <=> (3R)-3-Hydroxybutanoyl-[acyl-carrier protein]. (3R)-3-Hydroxybutanoyl-[acyl-carrier protein] + NADP+ <=> Acetoacetyl-[acp] + NADPH + H+ (R04533, EC 1.1.1.100, 2.3.1.-). Catalysed by 3-oxoacyl-[acyl-carrier protein] reductase: RN08_0274, RN08_1511, RN08_3935; fatty acid synthase, bacteria type: RN08_2799.
3. (3R)-3-Hydroxybutanoyl-[acyl-carrier protein] <=> But-2-enoyl-[acyl-carrier protein]. (3R)-3-Hydroxybutanoyl-[acyl-carrier protein] <=> But-2-enoyl-[acyl-carrier protein] + H2O (R04428, EC 2.3.1.-). Catalysed by fatty acid synthase, bacteria type: RN08_2799.
4. But-2-enoyl-[acyl-carrier protein] <=> Butyryl-[acp]. Butyryl-[acp] + NAD+ <=> But-2-enoyl-[acyl-carrier protein] + NADH + H+ (R04429, EC 2.3.1.-). Catalysed by fatty acid synthase, bacteria type: RN08_2799.
5. Butyryl-[acp] + Malonyl-[acyl-carrier protein] <=> 3-Oxohexanoyl-[acp]. Butyryl-[acp] + Malonyl-[acyl-carrier protein] <=> 3-Oxohexanoyl-[acp] + CO2 + Acyl-carrier protein (R04952, EC 2.3.1.-). Catalysed by fatty acid synthase, bacteria type: RN08_2799.
6. 3-Oxohexanoyl-[acp] <=> (3R)-3-Hydroxyhexanoyl-[acyl-carrier protein]. (3R)-3-Hydroxyhexanoyl-[acyl-carrier protein] + NADP+ <=> 3-Oxohexanoyl-[acp] + NADPH + H+ (R04953, EC 1.1.1.100, 2.3.1.-). Catalysed by 3-oxoacyl-[acyl-carrier protein] reductase: RN08_0274, RN08_1511, RN08_3935; fatty acid synthase, bacteria type: RN08_2799.
7. (3R)-3-Hydroxyhexanoyl-[acyl-carrier protein] <=> trans-Hex-2-enoyl-[acp]. (3R)-3-Hydroxyhexanoyl-[acyl-carrier protein] <=> trans-Hex-2-enoyl-[acp] + H2O (R04954, EC 2.3.1.-). Catalysed by fatty acid synthase, bacteria type: RN08_2799.
8. trans-Hex-2-enoyl-[acp] <=> Hexanoyl-[acp]. Hexanoyl-[acp] + NAD+ <=> trans-Hex-2-enoyl-[acp] + NADH + H+ (R04955, EC 2.3.1.-). Catalysed by fatty acid synthase, bacteria type: RN08_2799.
9. Hexanoyl-[acp] + Malonyl-[acyl-carrier protein] <=> 3-Oxooctanoyl-[acp]. Hexanoyl-[acp] + Malonyl-[acyl-carrier protein] <=> 3-Oxooctanoyl-[acp] + CO2 + Acyl-carrier protein (R04957, EC 2.3.1.-). Catalysed by fatty acid synthase, bacteria type: RN08_2799.
10. 3-Oxooctanoyl-[acp] <=> (3R)-3-Hydroxyoctanoyl-[acyl-carrier protein]. (3R)-3-Hydroxyoctanoyl-[acyl-carrier protein] + NADP+ <=> 3-Oxooctanoyl-[acp] + NADPH + H+ (R04536, EC 1.1.1.100, 2.3.1.-). Catalysed by 3-oxoacyl-[acyl-carrier protein] reductase: RN08_0274, RN08_1511, RN08_3935; fatty acid synthase, bacteria type: RN08_2799.
11. (3R)-3-Hydroxyoctanoyl-[acyl-carrier protein] <=> trans-Oct-2-enoyl-[acp]. (3R)-3-Hydroxyoctanoyl-[acyl-carrier protein] <=> trans-Oct-2-enoyl-[acp] + H2O (R04537, EC 2.3.1.-). Catalysed by fatty acid synthase, bacteria type: RN08_2799.
12. trans-Oct-2-enoyl-[acp] <=> Octanoyl-[acp]. Octanoyl-[acp] + NAD+ <=> trans-Oct-2-enoyl-[acp] + NADH + H+ (R04958, EC 2.3.1.-). Catalysed by fatty acid synthase, bacteria type: RN08_2799.
13. Octanoyl-[acp] + Malonyl-[acyl-carrier protein] <=> 3-Oxodecanoyl-[acp]. Octanoyl-[acp] + Malonyl-[acyl-carrier protein] <=> 3-Oxodecanoyl-[acp] + CO2 + Acyl-carrier protein (R04960, EC 2.3.1.-). Catalysed by fatty acid synthase, bacteria type: RN08_2799.
14. 3-Oxodecanoyl-[acp] <=> (3R)-3-Hydroxydecanoyl-[acyl-carrier protein]. (3R)-3-Hydroxydecanoyl-[acyl-carrier protein] + NADP+ <=> 3-Oxodecanoyl-[acp] + NADPH (R04534, EC 1.1.1.100, 2.3.1.-). Catalysed by 3-oxoacyl-[acyl-carrier protein] reductase: RN08_0274, RN08_1511, RN08_3935; fatty acid synthase, bacteria type: RN08_2799.
15. (3R)-3-Hydroxydecanoyl-[acyl-carrier protein] <=> trans-Dec-2-enoyl-[acp]. (3R)-3-Hydroxydecanoyl-[acyl-carrier protein] <=> trans-Dec-2-enoyl-[acp] + H2O (R04535, EC 2.3.1.-). Catalysed by fatty acid synthase, bacteria type: RN08_2799.
16. trans-Dec-2-enoyl-[acp] <=> Decanoyl-[acp]. Decanoyl-[acp] + NAD+ <=> trans-Dec-2-enoyl-[acp] + NADH + H+ (R04961, EC 2.3.1.-). Catalysed by fatty acid synthase, bacteria type: RN08_2799.
17. Decanoyl-[acp] + Malonyl-[acyl-carrier protein] <=> 3-Oxododecanoyl-[acp]. Decanoyl-[acp] + Malonyl-[acyl-carrier protein] <=> 3-Oxododecanoyl-[acp] + CO2 + Acyl-carrier protein (R04963, EC 2.3.1.-). Catalysed by fatty acid synthase, bacteria type: RN08_2799.
18. 3-Oxododecanoyl-[acp] <=> (3R)-3-Hydroxydodecanoyl-[acyl-carrier protein]. (3R)-3-Hydroxydodecanoyl-[acyl-carrier protein] + NADP+ <=> 3-Oxododecanoyl-[acp] + NADPH + H+ (R04964, EC 1.1.1.100, 2.3.1.-). Catalysed by 3-oxoacyl-[acyl-carrier protein] reductase: RN08_0274, RN08_1511, RN08_3935; fatty acid synthase, bacteria type: RN08_2799.
19. (3R)-3-Hydroxydodecanoyl-[acyl-carrier protein] <=> trans-Dodec-2-enoyl-[acp]. (3R)-3-Hydroxydodecanoyl-[acyl-carrier protein] <=> trans-Dodec-2-enoyl-[acp] + H2O (R04965, EC 2.3.1.-). Catalysed by fatty acid synthase, bacteria type: RN08_2799.
20. trans-Dodec-2-enoyl-[acp] <=> Dodecanoyl-[acyl-carrier protein]. Dodecanoyl-[acyl-carrier protein] + NAD+ <=> trans-Dodec-2-enoyl-[acp] + NADH + H+ (R04724, EC 2.3.1.-). Catalysed by fatty acid synthase, bacteria type: RN08_2799.
21. Dodecanoyl-[acyl-carrier protein] + Malonyl-[acyl-carrier protein] <=> 3-Oxotetradecanoyl-[acp]. Dodecanoyl-[acyl-carrier protein] + Malonyl-[acyl-carrier protein] <=> 3-Oxotetradecanoyl-[acp] + CO2 + Acyl-carrier protein (R04726, EC 2.3.1.-). Catalysed by fatty acid synthase, bacteria type: RN08_2799.
22. 3-Oxotetradecanoyl-[acp] <=> (3R)-3-Hydroxytetradecanoyl-[acyl-carrier protein]. (3R)-3-Hydroxytetradecanoyl-[acyl-carrier protein] + NADP+ <=> 3-Oxotetradecanoyl-[acp] + NADPH + H+ (R04566, EC 1.1.1.100, 2.3.1.-). Catalysed by 3-oxoacyl-[acyl-carrier protein] reductase: RN08_0274, RN08_1511, RN08_3935; fatty acid synthase, bacteria type: RN08_2799.
23. (3R)-3-Hydroxytetradecanoyl-[acyl-carrier protein] <=> trans-Tetradec-2-enoyl-[acp]. (3R)-3-Hydroxytetradecanoyl-[acyl-carrier protein] <=> trans-Tetradec-2-enoyl-[acp] + H2O (R04568, EC 2.3.1.-). Catalysed by fatty acid synthase, bacteria type: RN08_2799.
24. trans-Tetradec-2-enoyl-[acp] <=> Tetradecanoyl-[acp]. Tetradecanoyl-[acp] + NAD+ <=> trans-Tetradec-2-enoyl-[acp] + NADH + H+ (R04966, EC 2.3.1.-). Catalysed by fatty acid synthase, bacteria type: RN08_2799.
25. Tetradecanoyl-[acp] + Malonyl-[acyl-carrier protein] <=> 3-Oxohexadecanoyl-[acp]. Tetradecanoyl-[acp] + Malonyl-[acyl-carrier protein] <=> 3-Oxohexadecanoyl-[acp] + CO2 + Acyl-carrier protein (R04968, EC 2.3.1.-). Catalysed by fatty acid synthase, bacteria type: RN08_2799.
26. 3-Oxohexadecanoyl-[acp] <=> (3R)-3-Hydroxypalmitoyl-[acyl-carrier protein]. (3R)-3-Hydroxypalmitoyl-[acyl-carrier protein] + NADP+ <=> 3-Oxohexadecanoyl-[acp] + NADPH + H+ (R04543, EC 1.1.1.100, 2.3.1.-). Catalysed by 3-oxoacyl-[acyl-carrier protein] reductase: RN08_0274, RN08_1511, RN08_3935; fatty acid synthase, bacteria type: RN08_2799.
27. (3R)-3-Hydroxypalmitoyl-[acyl-carrier protein] <=> trans-Hexadec-2-enoyl-[acp]. (3R)-3-Hydroxypalmitoyl-[acyl-carrier protein] <=> trans-Hexadec-2-enoyl-[acp] + H2O (R04544, EC 2.3.1.-). Catalysed by fatty acid synthase, bacteria type: RN08_2799.
28. trans-Hexadec-2-enoyl-[acp] <=> Hexadecanoyl-[acp]. Hexadecanoyl-[acp] + NAD+ <=> trans-Hexadec-2-enoyl-[acp] + NADH + H+ (R04969, EC 2.3.1.-). Catalysed by fatty acid synthase, bacteria type: RN08_2799.

[beta-Oxidation (module M00087, complete in this genome)]
1. Palmitoyl-CoA <=> trans-Hexadec-2-enoyl-CoA. Palmitoyl-CoA + FAD <=> trans-Hexadec-2-enoyl-CoA + FADH2 (R01279, EC 1.3.8.7, 1.3.8.8). Catalysed by acyl-CoA dehydrogenase: RN08_0151, RN08_0176, RN08_0262, RN08_1085, RN08_3461; long-chain-acyl-CoA dehydrogenase: RN08_3009.
2. trans-Hexadec-2-enoyl-CoA <=> (S)-3-Hydroxyhexadecanoyl-CoA. (S)-3-Hydroxyhexadecanoyl-CoA <=> trans-Hexadec-2-enoyl-CoA + H2O (R04738, EC 4.2.1.17). Catalysed by enoyl-CoA hydratase: RN08_1202, RN08_1647, RN08_2751, RN08_3350; 3-hydroxyacyl-CoA dehydrogenase / enoyl-CoA hydratase / 3-hydroxybutyryl-CoA epimerase: RN08_0956.
3. (S)-3-Hydroxyhexadecanoyl-CoA <=> 3-Oxopalmitoyl-CoA. (S)-3-Hydroxyhexadecanoyl-CoA + NAD+ <=> 3-Oxopalmitoyl-CoA + NADH + H+ (R04737, EC 1.1.1.35). Catalysed by 3-hydroxyacyl-CoA dehydrogenase / enoyl-CoA hydratase / 3-hydroxybutyryl-CoA epimerase: RN08_0956.
4. 3-Oxopalmitoyl-CoA <=> Tetradecanoyl-CoA + Acetyl-CoA. Tetradecanoyl-CoA + Acetyl-CoA <=> CoA + 3-Oxopalmitoyl-CoA (R03991, EC 2.3.1.16). Catalysed by acetyl-CoA acyltransferase: RN08_3922, RN08_3932, RN08_3077.
5. Tetradecanoyl-CoA <=> trans-Tetradec-2-enoyl-CoA. Tetradecanoyl-CoA + FAD <=> trans-Tetradec-2-enoyl-CoA + FADH2 (R03990, EC 1.3.8.7, 1.3.8.8). Catalysed by acyl-CoA dehydrogenase: RN08_0151, RN08_0176, RN08_0262, RN08_1085, RN08_3461; long-chain-acyl-CoA dehydrogenase: RN08_3009.
6. trans-Tetradec-2-enoyl-CoA <=> (S)-3-Hydroxytetradecanoyl-CoA. (S)-3-Hydroxytetradecanoyl-CoA <=> trans-Tetradec-2-enoyl-CoA + H2O (R04740, EC 4.2.1.17). Catalysed by enoyl-CoA hydratase: RN08_1202, RN08_1647, RN08_2751, RN08_3350; 3-hydroxyacyl-CoA dehydrogenase / enoyl-CoA hydratase / 3-hydroxybutyryl-CoA epimerase: RN08_0956.
7. (S)-3-Hydroxytetradecanoyl-CoA <=> 3-Oxotetradecanoyl-CoA. (S)-3-Hydroxytetradecanoyl-CoA + NAD+ <=> 3-Oxotetradecanoyl-CoA + NADH (R04739, EC 1.1.1.35). Catalysed by 3-hydroxyacyl-CoA dehydrogenase / enoyl-CoA hydratase / 3-hydroxybutyryl-CoA epimerase: RN08_0956.
8. 3-Oxotetradecanoyl-CoA <=> Lauroyl-CoA + Acetyl-CoA. Lauroyl-CoA + Acetyl-CoA <=> CoA + 3-Oxotetradecanoyl-CoA (R03858, EC 2.3.1.16). Catalysed by acetyl-CoA acyltransferase: RN08_3922, RN08_3932, RN08_3077.
9. Lauroyl-CoA <=> 2-trans-Dodecenoyl-CoA. Lauroyl-CoA + FAD <=> 2-trans-Dodecenoyl-CoA + FADH2 (R03857, EC 1.3.8.7, 1.3.8.8). Catalysed by acyl-CoA dehydrogenase: RN08_0151, RN08_0176, RN08_0262, RN08_1085, RN08_3461; long-chain-acyl-CoA dehydrogenase: RN08_3009.
10. 2-trans-Dodecenoyl-CoA <=> (S)-3-Hydroxydodecanoyl-CoA. (S)-3-Hydroxydodecanoyl-CoA <=> 2-trans-Dodecenoyl-CoA + H2O (R04170, EC 4.2.1.17). Catalysed by enoyl-CoA hydratase: RN08_1202, RN08_1647, RN08_2751, RN08_3350; 3-hydroxyacyl-CoA dehydrogenase / enoyl-CoA hydratase / 3-hydroxybutyryl-CoA epimerase: RN08_0956.
11. (S)-3-Hydroxydodecanoyl-CoA <=> 3-Oxododecanoyl-CoA. (S)-3-Hydroxydodecanoyl-CoA + NAD+ <=> 3-Oxododecanoyl-CoA + NADH + H+ (R04741, EC 1.1.1.35). Catalysed by 3-hydroxyacyl-CoA dehydrogenase / enoyl-CoA hydratase / 3-hydroxybutyryl-CoA epimerase: RN08_0956.
12. 3-Oxododecanoyl-CoA <=> Decanoyl-CoA + Acetyl-CoA. Decanoyl-CoA + Acetyl-CoA <=> CoA + 3-Oxododecanoyl-CoA (R04742, EC 2.3.1.16). Catalysed by acetyl-CoA acyltransferase: RN08_3922, RN08_3932, RN08_3077.
13. Decanoyl-CoA <=> trans-Dec-2-enoyl-CoA. Decanoyl-CoA + FAD <=> trans-Dec-2-enoyl-CoA + FADH2 (R04754, EC 1.3.8.7, 1.3.8.8). Catalysed by acyl-CoA dehydrogenase: RN08_0151, RN08_0176, RN08_0262, RN08_1085, RN08_3461; long-chain-acyl-CoA dehydrogenase: RN08_3009.
14. trans-Dec-2-enoyl-CoA <=> (S)-Hydroxydecanoyl-CoA. (S)-Hydroxydecanoyl-CoA <=> trans-Dec-2-enoyl-CoA + H2O (R04744, EC 4.2.1.17). Catalysed by enoyl-CoA hydratase: RN08_1202, RN08_1647, RN08_2751, RN08_3350; 3-hydroxyacyl-CoA dehydrogenase / enoyl-CoA hydratase / 3-hydroxybutyryl-CoA epimerase: RN08_0956.
15. (S)-Hydroxydecanoyl-CoA <=> 3-Oxodecanoyl-CoA. Reaction R04743. No gene is listed for this step.
16. 3-Oxodecanoyl-CoA <=> Octanoyl-CoA + Acetyl-CoA. Octanoyl-CoA + Acetyl-CoA <=> CoA + 3-Oxodecanoyl-CoA (R03778, EC 2.3.1.16). Catalysed by acetyl-CoA acyltransferase: RN08_3922, RN08_3932, RN08_3077.
17. Octanoyl-CoA <=> trans-Oct-2-enoyl-CoA. Octanoyl-CoA + FAD <=> trans-Oct-2-enoyl-CoA + FADH2 (R03777, EC 1.3.8.7, 1.3.8.8). Catalysed by acyl-CoA dehydrogenase: RN08_0151, RN08_0176, RN08_0262, RN08_1085, RN08_3461; long-chain-acyl-CoA dehydrogenase: RN08_3009.
18. trans-Oct-2-enoyl-CoA <=> (S)-3-Hydroxyoctanoyl-CoA. (S)-3-Hydroxyoctanoyl-CoA <=> trans-Oct-2-enoyl-CoA + H2O (R04746, EC 4.2.1.17). Catalysed by enoyl-CoA hydratase: RN08_1202, RN08_1647, RN08_2751, RN08_3350; 3-hydroxyacyl-CoA dehydrogenase / enoyl-CoA hydratase / 3-hydroxybutyryl-CoA epimerase: RN08_0956.
19. (S)-3-Hydroxyoctanoyl-CoA <=> 3-Oxooctanoyl-CoA. (S)-3-Hydroxyoctanoyl-CoA + NAD+ <=> 3-Oxooctanoyl-CoA + NADH + H+ (R04745, EC 1.1.1.35). Catalysed by 3-hydroxyacyl-CoA dehydrogenase / enoyl-CoA hydratase / 3-hydroxybutyryl-CoA epimerase: RN08_0956.
20. 3-Oxooctanoyl-CoA <=> Hexanoyl-CoA + Acetyl-CoA. Hexanoyl-CoA + Acetyl-CoA <=> CoA + 3-Oxooctanoyl-CoA (R04747, EC 2.3.1.16). Catalysed by acetyl-CoA acyltransferase: RN08_3922, RN08_3932, RN08_3077.
21. Hexanoyl-CoA <=> trans-Hex-2-enoyl-CoA. Hexanoyl-CoA + FAD <=> trans-Hex-2-enoyl-CoA + FADH2 (R04751, EC 1.3.8.7, 1.3.8.8). Catalysed by acyl-CoA dehydrogenase: RN08_0151, RN08_0176, RN08_0262, RN08_1085, RN08_3461; long-chain-acyl-CoA dehydrogenase: RN08_3009.
22. trans-Hex-2-enoyl-CoA <=> (S)-Hydroxyhexanoyl-CoA. (S)-Hydroxyhexanoyl-CoA <=> trans-Hex-2-enoyl-CoA + H2O (R04749, EC 4.2.1.17). Catalysed by enoyl-CoA hydratase: RN08_1202, RN08_1647, RN08_2751, RN08_3350; 3-hydroxyacyl-CoA dehydrogenase / enoyl-CoA hydratase / 3-hydroxybutyryl-CoA epimerase: RN08_0956.
23. (S)-Hydroxyhexanoyl-CoA <=> 3-Oxohexanoyl-CoA. (S)-Hydroxyhexanoyl-CoA + NAD+ <=> 3-Oxohexanoyl-CoA + NADH + H+ (R04748, EC 1.1.1.35). Catalysed by 3-hydroxyacyl-CoA dehydrogenase / enoyl-CoA hydratase / 3-hydroxybutyryl-CoA epimerase: RN08_0956.
24. 3-Oxohexanoyl-CoA <=> Butanoyl-CoA + Acetyl-CoA. Acetyl-CoA + Butanoyl-CoA <=> CoA + 3-Oxohexanoyl-CoA (R01177, EC 2.3.1.16, 2.3.1.9). Catalysed by acetyl-CoA C-acetyltransferase: RN08_0275, RN08_0955, RN08_1018, RN08_1206, RN08_1482, RN08_2072, RN08_3898, RN08_3922, RN08_3932; acetyl-CoA acyltransferase: RN08_3922, RN08_3932, RN08_3077.
25. Butanoyl-CoA <=> Crotonoyl-CoA. Butanoyl-CoA + FAD <=> FADH2 + Crotonoyl-CoA (R01175, EC 1.3.8.7). Catalysed by acyl-CoA dehydrogenase: RN08_0151, RN08_0176, RN08_0262, RN08_1085, RN08_3461.
26. Crotonoyl-CoA <=> (S)-3-Hydroxybutanoyl-CoA. (S)-3-Hydroxybutanoyl-CoA <=> Crotonoyl-CoA + H2O (R03026, EC 4.2.1.17). Catalysed by enoyl-CoA hydratase: RN08_1202, RN08_1647, RN08_2751, RN08_3350; 3-hydroxyacyl-CoA dehydrogenase / enoyl-CoA hydratase / 3-hydroxybutyryl-CoA epimerase: RN08_0956.
27. (S)-3-Hydroxybutanoyl-CoA <=> Acetoacetyl-CoA. (S)-3-Hydroxybutanoyl-CoA + NAD+ <=> Acetoacetyl-CoA + NADH + H+ (R01975, EC 1.1.1.35). Catalysed by 3-hydroxyacyl-CoA dehydrogenase / enoyl-CoA hydratase / 3-hydroxybutyryl-CoA epimerase: RN08_0956.
28. Acetoacetyl-CoA <=> Acetyl-CoA. 2 Acetyl-CoA <=> CoA + Acetoacetyl-CoA (R00238, EC 2.3.1.16, 2.3.1.9). Catalysed by acetyl-CoA C-acetyltransferase: RN08_0275, RN08_0955, RN08_1018, RN08_1206, RN08_1482, RN08_2072, RN08_3898, RN08_3922, RN08_3932; acetyl-CoA acyltransferase: RN08_3922, RN08_3932, RN08_3077.

[Meromycolic acid biosynthesis, initiation and elongation FAS II (KasA and KasB) (module M00886, complete in this genome)]
1. Acetyl-CoA <=> Malonyl-CoA. ATP + Acetyl-CoA + HCO3- <=> ADP + Orthophosphate + Malonyl-CoA (R00742, EC 6.4.1.2). Catalysed by acetyl-CoA carboxylase biotin carboxyl carrier protein: RN08_3556; acetyl-CoA/propionyl-CoA/long-chain acyl-CoA carboxylase, biotin carboxylase, biotin carboxyl carrier protein: RN08_3624; acetyl-CoA/propionyl-CoA carboxylase carboxyl transferase subunit: RN08_2495.
2. Malonyl-CoA + Acyl-carrier protein <=> Malonyl-[acyl-carrier protein]. Malonyl-CoA + Acyl-carrier protein <=> CoA + Malonyl-[acyl-carrier protein] (R01626, EC 2.3.1.39, 2.3.1.-). Catalysed by [acyl-carrier-protein] S-malonyltransferase: RN08_0724, RN08_2491; fatty acid synthase, bacteria type: RN08_2799.
3. Long-chain acyl-CoA + Malonyl-[acyl-carrier protein] => Long-chain 3-oxoacyl-[acyl-carrier protein]. Long-chain acyl-CoA + Malonyl-[acyl-carrier protein] <=> Long-chain 3-oxoacyl-[acyl-carrier protein] + CoA + CO2 (R13257, EC 2.3.1.301). Catalysed by mycobacterial beta-ketoacyl-[acyl-carrier protein] synthase III: RN08_0596.
4. From the product of step 2: Long-chain acyl-[acyl-carrier protein] + Malonyl-[acyl-carrier protein] => Long-chain 3-oxoacyl-[acyl-carrier protein]. Long-chain acyl-[acyl-carrier protein] + Malonyl-[acyl-carrier protein] <=> Long-chain 3-oxoacyl-[acyl-carrier protein] + CO2 + Acyl-carrier protein (R13258, EC 2.3.1.293). Catalysed by meromycolic acid 3-oxoacyl-[acyl-carrier protein] synthase I: RN08_2493.
5. Long-chain 3-oxoacyl-[acyl-carrier protein] => Long-chain (3R)-3-hydroxyacyl-[acyl-carrier protein]. Long-chain (3R)-3-hydroxyacyl-[acyl-carrier protein] + NADP+ <=> Long-chain 3-oxoacyl-[acyl-carrier protein] + NADPH + H+ (R13259, EC 1.1.1.-). Catalysed by meromycolic acid 3-oxoacyl-[acyl-carrier protein] reductase: RN08_1662.
6. Long-chain (3R)-3-hydroxyacyl-[acyl-carrier protein] => Long-chain trans-2-enoyl-[acyl-carrier protein]. Long-chain (3R)-3-hydroxyacyl-[acyl-carrier protein] <=> Long-chain trans-2-enoyl-[acyl-carrier protein] + H2O (R13260, EC 4.2.1.-). Catalysed by meromycolic acid (3R)-3-hydroxyacyl-[acyl-carrier protein] dehydratase HadA: RN08_0710; meromycolic acid (3R)-3-hydroxyacyl-[acyl-carrier protein] dehydratase HadB: RN08_0711.
7. Long-chain trans-2-enoyl-[acyl-carrier protein] => Long-chain acyl-[acyl-carrier protein]. Long-chain acyl-[acyl-carrier protein] + NAD+ <=> Long-chain trans-2-enoyl-[acyl-carrier protein] + NADH + H+ (R13261, EC 1.3.1.118). Catalysed by meromycolic acid enoyl-[acyl-carrier protein] reductase: RN08_1663.
8. From the product of step 2: Very-long-chain acyl-[acyl-carrier protein] + Malonyl-[acyl-carrier protein] => Very-long-chain 3-oxoacyl-[acyl-carrier protein]. Very-long-chain acyl-[acyl-carrier protein] + Malonyl-[acyl-carrier protein] <=> Very-long-chain 3-oxoacyl-[acyl-carrier protein] + CO2 + Acyl-carrier protein (R13262, EC 2.3.1.293). Catalysed by meromycolic acid 3-oxoacyl-[acyl-carrier protein] synthase I: RN08_2493.
9. Very-long-chain 3-oxoacyl-[acyl-carrier protein] => Very-long-chain (3R)-3-hydroxyacyl-[acyl-carrier protein]. Very-long-chain (3R)-3-hydroxyacyl-[acyl-carrier protein] + NADP+ <=> Very-long-chain 3-oxoacyl-[acyl-carrier protein] + NADPH + H+ (R13263, EC 1.1.1.-). Catalysed by meromycolic acid 3-oxoacyl-[acyl-carrier protein] reductase: RN08_1662.
10. Very-long-chain (3R)-3-hydroxyacyl-[acyl-carrier protein] => Very-long-chain trans-2-enoyl-[acyl-carrier protein]. Very-long-chain (3R)-3-hydroxyacyl-[acyl-carrier protein] <=> Very-long-chain trans-2-enoyl-[acyl-carrier protein] + H2O (R13264, EC 4.2.1.-). Catalysed by meromycolic acid (3R)-3-hydroxyacyl-[acyl-carrier protein] dehydratase HadA: RN08_0710; meromycolic acid (3R)-3-hydroxyacyl-[acyl-carrier protein] dehydratase HadB: RN08_0711.
11. Very-long-chain trans-2-enoyl-[acyl-carrier protein] => Very-long-chain acyl-[acyl-carrier protein]. Very-long-chain acyl-[acyl-carrier protein] + NAD+ <=> Very-long-chain trans-2-enoyl-[acyl-carrier protein] + NADH + H+ (R13265, EC 1.3.1.118). Catalysed by meromycolic acid enoyl-[acyl-carrier protein] reductase: RN08_1663.
12. From the product of step 2: Ultra-long-chain mono-unsaturated acyl-[acyl-carrier protein] + Malonyl-[acyl-carrier protein] <=> Ultra-long-chain mono-unsaturated 3-oxo-fatty acyl-[acyl-carrier protein]. Ultra-long-chain mono-unsaturated acyl-[acyl-carrier protein] + Malonyl-[acyl-carrier protein] <=> Ultra-long-chain mono-unsaturated 3-oxo-fatty acyl-[acyl-carrier protein] + CO2 + Acyl-carrier protein (R13266, EC 2.3.1.293). Catalysed by meromycolic acid 3-oxoacyl-[acyl-carrier protein] synthase I: RN08_2493.
13. Ultra-long-chain mono-unsaturated 3-oxo-fatty acyl-[acyl-carrier protein] <=> Ultra-long-chain mono-unsaturated (3R)-3-hydroxyacyl-[acyl-carrier protein]. Ultra-long-chain mono-unsaturated (3R)-3-hydroxyacyl-[acyl-carrier protein] + NADP+ <=> Ultra-long-chain mono-unsaturated 3-oxo-fatty acyl-[acyl-carrier protein] + NADPH + H+ (R13267, EC 1.1.1.-). Catalysed by meromycolic acid 3-oxoacyl-[acyl-carrier protein] reductase: RN08_1662.
14. Ultra-long-chain mono-unsaturated (3R)-3-hydroxyacyl-[acyl-carrier protein] <=> Ultra-long-chain mono-unsaturated trans-2-enoyl-[acyl-carrier protein]. Ultra-long-chain mono-unsaturated (3R)-3-hydroxyacyl-[acyl-carrier protein] <=> Ultra-long-chain mono-unsaturated trans-2-enoyl-[acyl-carrier protein] + H2O (R13268, EC 4.2.1.-). Catalysed by meromycolic acid (3R)-3-hydroxyacyl-[acyl-carrier protein] dehydratase HadA: RN08_0710; meromycolic acid (3R)-3-hydroxyacyl-[acyl-carrier protein] dehydratase HadB: RN08_0711.
15. Ultra-long-chain mono-unsaturated trans-2-enoyl-[acyl-carrier protein] <=> Ultra-long-chain mono-unsaturated acyl-[acyl-carrier protein]. Ultra-long-chain mono-unsaturated acyl-[acyl-carrier protein] + NAD+ <=> Ultra-long-chain mono-unsaturated trans-2-enoyl-[acyl-carrier protein] + NADH + H+ (R13269, EC 1.3.1.118). Catalysed by meromycolic acid enoyl-[acyl-carrier protein] reductase: RN08_1663.
16. From the product of step 2: Ultra-long-chain di-unsaturated acyl-[acyl-carrier protein] + Malonyl-[acyl-carrier protein] <=> Ultra-long-chain di-unsaturated 3-oxo-fatty acyl-[acyl-carrier protein]. Ultra-long-chain di-unsaturated acyl-[acyl-carrier protein] + Malonyl-[acyl-carrier protein] <=> Ultra-long-chain di-unsaturated 3-oxo-fatty acyl-[acyl-carrier protein] + CO2 + Acyl-carrier protein (R13270, EC 2.3.1.294). Catalysed by meromycolic acid 3-oxoacyl-[acyl-carrier protein] synthase II: RN08_2494.
17. Ultra-long-chain di-unsaturated 3-oxo-fatty acyl-[acyl-carrier protein] <=> Ultra-long-chain di-unsaturated (3R)-3-hydroxyacyl-[acyl-carrier protein]. Ultra-long-chain di-unsaturated (3R)-3-hydroxyacyl-[acyl-carrier protein] + NADP+ <=> Ultra-long-chain di-unsaturated 3-oxo-fatty acyl-[acyl-carrier protein] + NADPH + H+ (R13271, EC 1.1.1.-). Catalysed by meromycolic acid 3-oxoacyl-[acyl-carrier protein] reductase: RN08_1662.
18. Ultra-long-chain di-unsaturated (3R)-3-hydroxyacyl-[acyl-carrier protein] <=> Ultra-long-chain di-unsaturated trans-2-enoyl-[acyl-carrier protein]. Ultra-long-chain di-unsaturated (3R)-3-hydroxyacyl-[acyl-carrier protein] <=> Ultra-long-chain di-unsaturated trans-2-enoyl-[acyl-carrier protein] + H2O (R13272, EC 4.2.1.-). Catalysed by meromycolic acid (3R)-3-hydroxyacyl-[acyl-carrier protein] dehydratase HadB: RN08_0711; meromycolic acid (3R)-3-hydroxyacyl-[acyl-carrier protein] dehydratase HadC: RN08_0712; meromycolic acid (3R)-3-hydroxyacyl-[acyl-carrier protein] dehydratase HadD: RN08_0563.
19. Ultra-long-chain di-unsaturated trans-2-enoyl-[acyl-carrier protein] <=> Ultra-long-chain di-unsaturated acyl-[acyl-carrier protein]. Ultra-long-chain di-unsaturated acyl-[acyl-carrier protein] + NAD+ <=> Ultra-long-chain di-unsaturated trans-2-enoyl-[acyl-carrier protein] + NADH + H+ (R13273, EC 1.3.1.118). Catalysed by meromycolic acid enoyl-[acyl-carrier protein] reductase: RN08_1663.

[Citrate cycle (TCA cycle, Krebs cycle) (module M00009, complete in this genome)]
1. Acetyl-CoA + Oxaloacetate <=> Citrate. Citrate + CoA <=> Acetyl-CoA + H2O + Oxaloacetate (R00351, EC 2.3.3.1, 2.3.3.5). Catalysed by citrate synthase: RN08_0988, RN08_0998; 2-methylcitrate synthase: RN08_1270.
2. Citrate <=> Isocitrate. Citrate <=> cis-Aconitate + H2O (R01325, EC 4.2.1.3). Catalysed by aconitate hydratase A / 2-methylisocitrate dehydratase: RN08_1651, RN08_1652, RN08_1653. Then: Isocitrate <=> cis-Aconitate + H2O (R01900, EC 4.2.1.3). Catalysed by aconitate hydratase A / 2-methylisocitrate dehydratase: RN08_1651, RN08_1652, RN08_1653. Alternatively: Citrate <=> Isocitrate (R01324, EC 4.2.1.3). Catalysed by aconitate hydratase A / 2-methylisocitrate dehydratase: RN08_1651, RN08_1652, RN08_1653.
3. Isocitrate <=> 2-Oxoglutarate. Isocitrate + NADP+ <=> Oxalosuccinate + NADPH + H+ (R01899, EC 1.1.1.42). Catalysed by isocitrate dehydrogenase: RN08_0078, RN08_3687. Then: Oxalosuccinate <=> 2-Oxoglutarate + CO2 (R00268, EC 1.1.1.42). Catalysed by isocitrate dehydrogenase: RN08_0078, RN08_3687. Alternatively: Isocitrate + NADP+ <=> 2-Oxoglutarate + CO2 + NADPH + H+ (R00267, EC 1.1.1.42). Catalysed by isocitrate dehydrogenase: RN08_0078, RN08_3687.
4. 2-Oxoglutarate + Enzyme N6-(lipoyl)lysine => [Dihydrolipoyllysine-residue succinyltransferase] S-succinyldihydrolipoyllysine. 2-Oxoglutarate + Thiamin diphosphate <=> 3-Carboxy-1-hydroxypropyl-ThPP + CO2 (R00621, EC 1.2.4.2). Catalysed by multifunctional 2-oxoglutarate metabolism enzyme: RN08_1396. Then: 3-Carboxy-1-hydroxypropyl-ThPP + Enzyme N6-(lipoyl)lysine <=> [Dihydrolipoyllysine-residue succinyltransferase] S-succinyldihydrolipoyllysine + Thiamin diphosphate (R03316, EC 1.2.4.2). Catalysed by multifunctional 2-oxoglutarate metabolism enzyme: RN08_1396. Alternatively: 2-Oxoglutarate + Enzyme N6-(lipoyl)lysine <=> [Dihydrolipoyllysine-residue succinyltransferase] S-succinyldihydrolipoyllysine + CO2 (R01700, EC 1.2.4.2). Catalysed by multifunctional 2-oxoglutarate metabolism enzyme: RN08_1396.
5. [Dihydrolipoyllysine-residue succinyltransferase] S-succinyldihydrolipoyllysine => Succinyl-CoA + Enzyme N6-(dihydrolipoyl)lysine. Succinyl-CoA + Enzyme N6-(dihydrolipoyl)lysine <=> CoA + [Dihydrolipoyllysine-residue succinyltransferase] S-succinyldihydrolipoyllysine (R02570, EC 2.3.1.61). Catalysed by multifunctional 2-oxoglutarate metabolism enzyme: RN08_1396.
6. Enzyme N6-(dihydrolipoyl)lysine <=> Enzyme N6-(lipoyl)lysine. Enzyme N6-(dihydrolipoyl)lysine + NAD+ <=> Enzyme N6-(lipoyl)lysine + NADH + H+ (R07618, EC 1.8.1.4). Catalysed by dihydrolipoyl dehydrogenase: RN08_0515.
Alternative to steps 4-5: 2-Oxoglutarate <=> Succinyl-CoA. 2 Reduced ferredoxin + Succinyl-CoA + CO2 + 2 H+ <=> 2 Oxidized ferredoxin + 2-Oxoglutarate + CoA (R01197, EC 1.2.7.11, 1.2.7.3). Catalysed by 2-oxoglutarate/2-oxoacid ferredoxin oxidoreductase subunit alpha: RN08_2721; 2-oxoglutarate/2-oxoacid ferredoxin oxidoreductase subunit beta: RN08_2720.
7. Succinyl-CoA <=> Succinate. ATP + Succinate + CoA <=> ADP + Orthophosphate + Succinyl-CoA (R00405, EC 6.2.1.5). Catalysed by succinyl-CoA synthetase alpha subunit: RN08_1058; succinyl-CoA synthetase beta subunit: RN08_1057.
8. Succinate <=> Fumarate. Quinone + Succinate <=> Hydroquinone + Fumarate (R02164, EC 1.3.5.1). Catalysed by succinate dehydrogenase flavoprotein subunit: RN08_0280, RN08_3661; succinate dehydrogenase iron-sulfur subunit: RN08_0279, RN08_3662; succinate dehydrogenase cytochrome b subunit: RN08_3659; succinate dehydrogenase membrane anchor subunit: RN08_3660; succinate dehydrogenase flavoprotein subunit: RN08_1740; succinate dehydrogenase iron-sulfur subunit: RN08_1741; succinate dehydrogenase subunit C: RN08_1742; succinate dehydrogenase subunit D: RN08_1743.
9. Fumarate <=> (S)-Malate. (S)-Malate <=> Fumarate + H2O (R01082, EC 4.2.1.2). Catalysed by fumarate hydratase, class II: RN08_1233.
10. (S)-Malate <=> Oxaloacetate. (S)-Malate + NAD+ <=> Oxaloacetate + NADH + H+ (R00342, EC 1.1.1.37). Catalysed by malate dehydrogenase: RN08_1387. Alternatively: (S)-Malate + Quinone <=> Oxaloacetate + Hydroquinone (R00361, EC 1.1.5.4). Catalysed by malate dehydrogenase (quinone): RN08_3144.

[De novo purine biosynthesis, PRPP + glutamine => IMP (module M00048, complete in this genome)]
1. 5-Phospho-alpha-D-ribose 1-diphosphate + L-Glutamine <=> 5-Phosphoribosylamine. 5-Phosphoribosylamine + Diphosphate + L-Glutamate <=> L-Glutamine + 5-Phospho-alpha-D-ribose 1-diphosphate + H2O (R01072, EC 2.4.2.14). Catalysed by amidophosphoribosyltransferase: RN08_0901.
2. 5-Phosphoribosylamine <=> 5'-Phosphoribosylglycinamide. ATP + 5-Phosphoribosylamine + Glycine <=> ADP + Orthophosphate + 5'-Phosphoribosylglycinamide (R04144, EC 6.3.4.13). Catalysed by phosphoribosylamine---glycine ligase: RN08_0861.
3. 5'-Phosphoribosylglycinamide <=> 5'-Phosphoribosyl-N-formylglycinamide. 10-Formyltetrahydrofolate + 5'-Phosphoribosylglycinamide <=> Tetrahydrofolate + 5'-Phosphoribosyl-N-formylglycinamide (R04325, EC 2.1.2.2). Catalysed by phosphoribosylglycinamide formyltransferase 1: RN08_1062. Alternatively: Formate + ATP + 5'-Phosphoribosylglycinamide <=> ADP + Orthophosphate + 5'-Phosphoribosyl-N-formylglycinamide (R06974, EC 6.3.1.21). Catalysed by phosphoribosylglycinamide formyltransferase 2: RN08_0436.
